One subsystem of W289_S348.asm1 (Gibbons-Lab/2023_cdiff_venturelli), a genome-scale metabolic model of an organism or community that the file does not name: 5 reactions and 1 gene.
The model file names no subsystems; reactions are grouped by the subsystem or pathway that their identifiers have in BiGG, VMH, KEGG or MetaCyc, so a group may be only a fragment of its pathway.

- 4-Hydroxyphenylacetate + FADH2 + O2 -> 3-4-Dihydroxyphenylacetate + FAD + H2O in the cytosol. 4 hydroxyphenylacetate 3 monooxygenase FADH2 (EC 1.14.14.9), no gene assigned.
- 3-4-Dihydroxyphenylacetate + O2 -> 2-Hydroxy-5-carboxymethylmuconate-Semialdehyde + H+ in the cytosol. 3 4 dihydroxyphenylacetate 2 3 dioxygenase (EC 1.13.11.15), no gene assigned.
- 2-Hydroxy-5-carboxymethylmuconate-Semialdehyde + H2O + NAD+ -> 5-Carboxymethyl-2-hydroxymuconate + 2 H+ + NADH in the cytosol. 4 carboxy 2 hydroxymuconate 6 semialdehyde dehydrogenase (EC 1.1.1.312, 1.2.1.60), no gene assigned.
- 5-Carboxymethyl-2-hydroxymuconate -> 5-Carboxy-2-oxohept-3-enedioate in the cytosol. 5 carboxymethyl 2 hydroxymuconate delta isomerase (EC 5.3.3.10), no gene assigned.
- 5-Carboxy-2-oxohept-3-enedioate + H+ -> 2-Hydroxyhepta-2-4-dienedioate + CO2 in the cytosol. 5 carboxy 2 oxohept 3 enedioate decarboxylation, encoded by W289_S348_k141_4_216.

Subsystem: 4 hydroxyphenylacetate catabolism